Glycerophospholipid metabolism in an organism or community that the file does not name
Subsystem of panLactobacillus_jensenii (korem-lab/pymgpipe), a genome-scale metabolic model of an organism or community that the file does not name. It holds 124 reactions.

1. 14-methyl-hexa-decanoyl-ACP[acyl-carrier-protein] transferase (AIHPDCOATA)
   14-methyl-hexa-decanoyl-ACP + CoA ⇌ acyl carrier protein + fa12coa,Anteiso-C17:0 CoA Anteisoheptadecanoyl-CoA  (cytosol)

2. 2-methylbutanoyl-CoA[acyl-carrier-protein] transferase (2MBCOATA)
   2-methylbutanoyl-CoA(4-) + acyl carrier protein ⇌ 2-methylbutanoyl-ACP,2-methylbutyryl-ACP + CoA  (cytosol)

3. 15-methyl-hexa-decanoyl-ACP[acyl-carrier-protein] transferase (IHPDCOATA)
   15-methyl-hexa-decanoyl-ACP + CoA ⇌ acyl carrier protein + fa11coa, Iso-C17:0 CoA Isoheptadecanoyl-CoA  (cytosol)

4. 3-methylbutanoyl-CoA[acyl-carrier-protein] transferase (IVCOATA)
   acyl carrier protein + Isovaleryl-CoA ⇌ 3-methylbutanoyl-ACP,isovaleryl-ACP + CoA  (cytosol)

5. stearyl-ACP[acyl-carrier-protein] transferase (STCOATA)
   CoA + Octadecanoyl-ACP (n-C18:0ACP) ⇌ acyl carrier protein + Stearoyl-CoA (n-C18:0CoA)  (cytosol)

6. stearoyl-1-acylglycerol-3-phosphate O-acyltransferase (ACOAAGPAT180)
   1-octadecanoyl-sn-glycerol 3-phosphate + Stearoyl-CoA (n-C18:0CoA) → CoA + 1,2-dioctadecanoyl-sn-glycerol 3-phosphate  (cytosol)

7. CDP-diacylglycerol synthetase (n-C18:0) (DASYN180), EC 2.7.7.41
   CTP + H+ + 1,2-dioctadecanoyl-sn-glycerol 3-phosphate → CDP-1,2-dioctadecanoylglycerol + Diphosphate  (cytosol)

8. Phosphatidylglycerol synthase (n-C18:0) (PGSA180), EC 2.7.8.5
   CDP-1,2-dioctadecanoylglycerol + Glycerol 3-phosphate → CMP + H+ + Phosphatidylglycerophosphate (dioctadecanoyl, n-C18:0)  (cytosol)

9. phosphatidylglycerol phosphate phosphatase (n-C18:0) (PGPP180), EC 3.1.3.27
   H2O + Phosphatidylglycerophosphate (dioctadecanoyl, n-C18:0) → Phosphatidylglycerol (dioctadecanoyl, n-C18:0) + phosphate  (cytosol)

10. stearoyl-cardiolipin synthase (CLPNS180)
   2 Phosphatidylglycerol (dioctadecanoyl, n-C18:0) ⇌ cardiolipin (tetraoctadecanoyl, n-C18:0) + Glycerol  (cytosol)

11. myristoyl-cardiolipin synthase (CLPNS140)
   2 Phosphatidylglycerol (ditetradecanoyl, n-C14:0) ⇌ cardiolipin (tetratetradecanoyl, n-C14:0) + Glycerol  (cytosol)

12. palmitoyl-cardiolipin synthase (CLPNS160)
   2 Phosphatidylglycerol (dihexadecanoyl, n-C16:0) ⇌ cardiolipin (tetrahexadecanoyl, n-C16:0) + Glycerol  (cytosol)

13. anteisopentadecanoyl-cardiolipin synthase (CLPNSAI15)
   2 Phosphatidylglycerol (12-methyl-tetradecanoyl, anteiso-C15) ⇌ cardiolipin (12-methyl-tetradecanoyl, anteiso-C15) + Glycerol  (cytosol)

14. anteisoheptadecanoyl-cardiolipin synthase (CLPNSAI17)
   2 Phosphatidylglycerol (14-methyl-hexadecanoyl, anteiso-C17) ⇌ cardiolipin (14-methyl-hexadecanoyl, anteiso-C17) + Glycerol  (cytosol)

15. isotetradecanoyl-cardiolipin synthase (CLPNSI14)
   2 Phosphatidylglycerol (12-methyltridecanoyl, iso-C14) ⇌ cardiolipin (12-methyl-tridecanoyl, iso-C14) + Glycerol  (cytosol)

16. isopentadecanoyl-cardiolipin synthase (CLPNSI15)
   2 Phosphatidylglycerol (13-methyltetradecanoyl, iso-C15) ⇌ cardiolipin (13-methyl-tetradecanoyl, iso-C15) + Glycerol  (cytosol)

17. isohexadecanoyl-cardiolipin synthase (CLPNSI16)
   2 Phosphatidylglycerol (14-methylpentadecanoyl, iso-C16) ⇌ cardiolipin (14-methyl-pentadecanoyl, iso-C16) + Glycerol  (cytosol)

18. isoheptadecanoyl-cardiolipin synthase (CLPNSI17)
   2 Phosphatidylglycerol (15-methyl-hexadecanoyl, iso-C17) ⇌ cardiolipin (15-methyl-hexadecanoyl, iso-C17) + Glycerol  (cytosol)

19. Glycerol Kinase (GLYK), EC 2.7.1.30
   ATP + Glycerol → ADP + Glycerol 3-phosphate + H+  (cytosol)

20. glycerol-3-phosphate acyltransferase (C12:0) (G3PAT120), EC 2.3.1.15
   Dodecanoyl-ACP (n-C12:0ACP) + Glycerol 3-phosphate → 1-acyl-sn-glycerol 3-phosphate(2-) + acyl carrier protein  (cytosol)

21. 1-tetradecanoyl-sn-glycerol 3-phosphate O-acyltransferase (n-C12:0) (AGPAT120), EC 2.3.1.51
   1-acyl-sn-glycerol 3-phosphate(2-) + Dodecanoyl-ACP (n-C12:0ACP) → acyl carrier protein + 1,2-didodecanoyl-sn-glycerol 3-phosphate  (cytosol)

22. CDP-diacylglycerol synthetase (n-C12:0) (DASYN120), EC 2.7.7.41
   CTP + H+ + 1,2-didodecanoyl-sn-glycerol 3-phosphate → CDP-1,2-didodecanoylglycerol + Diphosphate  (cytosol)

23. Phosphatidylglycerol synthase (n-C12:0) (PGSA120), EC 2.7.8.5
   CDP-1,2-didodecanoylglycerol + Glycerol 3-phosphate → CMP + H+ + Phosphatidylglycerophosphate (didodecanoyl, n-C12:0)  (cytosol)

24. phosphatidylglycerol phosphate phosphatase (n-C14:0) (PGPP120), EC 3.1.3.27
   H2O + Phosphatidylglycerophosphate (didodecanoyl, n-C12:0) → Phosphatidylglycerol (didodecanoyl, n-C12:0) + phosphate  (cytosol)

25. glycerol-3-phosphate acyltransferase (C14:0) (G3PAT140), EC 2.3.1.15
   Glycerol 3-phosphate + Myristoyl-ACP (n-C14:0ACP) → 1-tetradecanoyl-sn-glycerol 3-phosphate + acyl carrier protein  (cytosol)

26. myristoyl-1-acylglycerol-3-phosphate O-acyltransferase (ACOAAGPAT140)
   1-tetradecanoyl-sn-glycerol 3-phosphate + Tetradecanoyl-CoA (n-C14:0CoA) → CoA + 1,2-ditetradecanoyl-sn-glycerol 3-phosphate  (cytosol)

27. CDP-diacylglycerol synthetase (n-C14:0) (DASYN140), EC 2.7.7.41
   CTP + H+ + 1,2-ditetradecanoyl-sn-glycerol 3-phosphate → CDP-1,2-ditetradecanoylglycerol + Diphosphate  (cytosol)

28. Phosphatidylglycerol synthase (n-C14:0) (PGSA140)
   CDP-1,2-ditetradecanoylglycerol + Glycerol 3-phosphate → CMP + H+ + Phosphatidylglycerophosphate (ditetradecanoyl, n-C14:0)  (cytosol)

29. phosphatidylglycerol phosphate phosphatase (n-C14:0) (PGPP140)
   H2O + Phosphatidylglycerophosphate (ditetradecanoyl, n-C14:0) → Phosphatidylglycerol (ditetradecanoyl, n-C14:0) + phosphate  (cytosol)

30. 1-tetradecanoyl-sn-glycerol 3-phosphate O-acyltransferase (n-C14:0) (AGPAT140), EC 2.3.1.51
   1-tetradecanoyl-sn-glycerol 3-phosphate + Myristoyl-ACP (n-C14:0ACP) → acyl carrier protein + 1,2-ditetradecanoyl-sn-glycerol 3-phosphate  (cytosol)

31. glycerol-3-phosphate acyltransferase (C14:1) (G3PAT141), EC 2.3.1.15
   Glycerol 3-phosphate + cis-tetradec-7-enoyl-[acyl-carrier protein] (n-C14:1) → 1-tetradec-7-enoyl-sn-glycerol 3-phosphate + acyl carrier protein  (cytosol)

32. 1-tetradec-7-enoyl-sn-glycerol 3-phosphate O-acyltransferase (n-C14:1) (AGPAT141), EC 2.3.1.51
   1-tetradec-7-enoyl-sn-glycerol 3-phosphate + cis-tetradec-7-enoyl-[acyl-carrier protein] (n-C14:1) → acyl carrier protein + 1,2-ditetradec-7-enoyl-sn-glycerol 3-phosphate  (cytosol)

33. CDP-diacylglycerol synthetase (n-C14:1) (DASYN141), EC 2.7.7.41
   CTP + H+ + 1,2-ditetradec-7-enoyl-sn-glycerol 3-phosphate → CDP-1,2-ditetradec-7-enoylglycerol + Diphosphate  (cytosol)

34. Phosphatidylglycerol synthase (n-C14:1) (PGSA141)
   CDP-1,2-ditetradec-7-enoylglycerol + Glycerol 3-phosphate → CMP + H+ + Phosphatidylglycerophosphate (ditetradec-7-enoyl, n-C14:1)  (cytosol)

35. phosphatidylglycerol phosphate phosphatase (n-C14:1) (PGPP141)
   H2O + Phosphatidylglycerophosphate (ditetradec-7-enoyl, n-C14:1) → Phosphatidylglycerol (ditetradec-7-enoyl, n-C14:1) + phosphate  (cytosol)

36. glycerol-3-phosphate acyltransferase (C16:0) (G3PAT160), EC 2.3.1.15
   Glycerol 3-phosphate + Palmitoyl-ACP (n-C16:0ACP) → 1-hexadecanoyl-sn-glycerol 3-phosphate + acyl carrier protein  (cytosol)

37. palmitoyl-1-acylglycerol-3-phosphate O-acyltransferase (ACOAAGPAT160)
   1-hexadecanoyl-sn-glycerol 3-phosphate + Palmitoyl-CoA (n-C16:0CoA) → CoA + 1,2-dihexadecanoyl-sn-glycerol 3-phosphate  (cytosol)

38. CDP-diacylglycerol synthetase (n-C16:0) (DASYN160), EC 2.7.7.41
   CTP + H+ + 1,2-dihexadecanoyl-sn-glycerol 3-phosphate → CDP-1,2-dihexadecanoylglycerol + Diphosphate  (cytosol)

39. Phosphatidylglycerol synthase (n-C16:0) (PGSA160), EC 2.7.8.5
   CDP-1,2-dihexadecanoylglycerol + Glycerol 3-phosphate → CMP + H+ + Phosphatidylglycerophosphate (dihexadecanoyl, n-C16:0)  (cytosol)

40. phosphatidylglycerol phosphate phosphatase (n-C16:0) (PGPP160), EC 3.1.3.27
   H2O + Phosphatidylglycerophosphate (dihexadecanoyl, n-C16:0) → Phosphatidylglycerol (dihexadecanoyl, n-C16:0) + phosphate  (cytosol)

41. 1-hexadecanoyl-sn-glycerol 3-phosphate O-acyltransferase (n-C16:0) (AGPAT160), EC 2.3.1.51
   1-hexadecanoyl-sn-glycerol 3-phosphate + Palmitoyl-ACP (n-C16:0ACP) → acyl carrier protein + 1,2-dihexadecanoyl-sn-glycerol 3-phosphate  (cytosol)

42. glycerol-3-phosphate acyltransferase (C16:1) (G3PAT161), EC 2.3.1.15
   Glycerol 3-phosphate + cis-hexadec-9-enoyl-[acyl-carrier protein] (n-C16:1) → 1-hexadec-9-enoyl-sn-glycerol 3-phosphate + acyl carrier protein  (cytosol)

43. 1-hexadec-7-enoyl-sn-glycerol 3-phosphate O-acyltransferase (n-C16:1) (AGPAT161), EC 2.3.1.51
   1-hexadec-9-enoyl-sn-glycerol 3-phosphate + cis-hexadec-9-enoyl-[acyl-carrier protein] (n-C16:1) → acyl carrier protein + 1,2-dihexadec-9-enoyl-sn-glycerol 3-phosphate  (cytosol)

44. CDP-diacylglycerol synthetase (n-C16:1) (DASYN161), EC 2.7.7.41
   CTP + H+ + 1,2-dihexadec-9-enoyl-sn-glycerol 3-phosphate → CDP-1,2-dihexadec-9-enoylglycerol + Diphosphate  (cytosol)

45. Phosphatidylglycerol synthase (n-C16:1) (PGSA161), EC 2.7.8.5
   CDP-1,2-dihexadec-9-enoylglycerol + Glycerol 3-phosphate → CMP + H+ + Phosphatidylglycerophosphate (dihexadec-9-enoyl, n-C16:1)  (cytosol)

46. phosphatidylglycerol phosphate phosphatase (n-C16:1) (PGPP161), EC 3.1.3.27
   H2O + Phosphatidylglycerophosphate (dihexadec-9-enoyl, n-C16:1) → Phosphatidylglycerol (dihexadec-9-enoyl, n-C16:1) + phosphate  (cytosol)

47. glycerol-3-phosphate acyltransferase (C18:0) (G3PAT180), EC 2.3.1.15
   Glycerol 3-phosphate + Octadecanoyl-ACP (n-C18:0ACP) → 1-octadecanoyl-sn-glycerol 3-phosphate + acyl carrier protein  (cytosol)

48. 1-octadecanoyl-sn-glycerol 3-phosphate O-acyltransferase (n-C18:0) (AGPAT180), EC 2.3.1.51
   1-octadecanoyl-sn-glycerol 3-phosphate + Octadecanoyl-ACP (n-C18:0ACP) → acyl carrier protein + 1,2-dioctadecanoyl-sn-glycerol 3-phosphate  (cytosol)

49. Phosphatidate phosphatase (n-C18:0) (PAPA180)
   H2O + 1,2-dioctadecanoyl-sn-glycerol 3-phosphate → 1,2-Diacyl-sn-glycerol (dioctadecanoyl, n-C18:0) + phosphate  (cytosol)

50. diacylglycerol kinase (n-C18:0) (DAGK180)
   1,2-Diacyl-sn-glycerol (dioctadecanoyl, n-C18:0) + ATP → ADP + H+ + 1,2-dioctadecanoyl-sn-glycerol 3-phosphate  (cytosol)

51. glycerol-3-phosphate acyltransferase (C18:1) (G3PAT181), EC 2.3.1.15
   Glycerol 3-phosphate + cis-octadec-11-enoyl-[acyl-carrier protein] (n-C18:1) → 1-octadec-11-enoyl-sn-glycerol 3-phosphate + acyl carrier protein  (cytosol)

52. 1-octadec-7-enoyl-sn-glycerol 3-phosphate O-acyltransferase (n-C18:1) (AGPAT181), EC 2.3.1.51
   1-octadec-11-enoyl-sn-glycerol 3-phosphate + cis-octadec-11-enoyl-[acyl-carrier protein] (n-C18:1) → acyl carrier protein + 1,2-dioctadec-11-enoyl-sn-glycerol 3-phosphate  (cytosol)

53. CDP-diacylglycerol synthetase (n-C18:1) (DASYN181), EC 2.7.7.41
   CTP + H+ + 1,2-dioctadec-11-enoyl-sn-glycerol 3-phosphate → CDP-1,2-dioctadec-11-enoylglycerol + Diphosphate  (cytosol)

54. Phosphatidylglycerol synthase (n-C18:1) (PGSA181), EC 2.7.8.5
   CDP-1,2-dioctadec-11-enoylglycerol + Glycerol 3-phosphate → CMP + H+ + Phosphatidylglycerophosphate (dioctadec-11-enoyl, n-C18:1)  (cytosol)

55. phosphatidylglycerol phosphate phosphatase (n-C18:1) (PGPP181), EC 3.1.3.27
   H2O + Phosphatidylglycerophosphate (dioctadec-11-enoyl, n-C18:1) → Phosphatidylglycerol (dioctadec-11-enoyl, n-C18:1) + phosphate  (cytosol)

56. anteisopentadecanoyl-glycerol-3-phosphate O-acyltransferase (G3PATAI15)
   fa4coa,Anteiso-C15:0 CoA Anteisopentadecanoyl-CoA + Glycerol 3-phosphate + H+ → 1-anteisopentadecanoyl-sn-glycerol 3-phosphate (12-methyl-tetradecanoyl, anteiso-C15) + CoA  (cytosol)

57. anteisopentadecanoyl-1-acylglycerol-3-phosphate O-acyltransferase (ACOAAGPATAI15)
   1-anteisopentadecanoyl-sn-glycerol 3-phosphate (12-methyl-tetradecanoyl, anteiso-C15) + fa4coa,Anteiso-C15:0 CoA Anteisopentadecanoyl-CoA → CoA + H+ + 1,2-dianteisopentadecanoyl-sn-glycerol 3-phosphate (12-methyl-tetradecanoyl, anteiso-C15)  (cytosol)

58. anteisopentadecanoyl-phosphatidate cytidylyltransferase (DASYNAI15)
   CTP + H+ + 1,2-dianteisopentadecanoyl-sn-glycerol 3-phosphate (12-methyl-tetradecanoyl, anteiso-C15) → CDP-1,2-dianteisopentadecanoylglycerol (12-methyl-tetradecanoyl, anteiso-C15) + Diphosphate  (cytosol)

59. anteisopentadecanoyl-CDPdiacylglycerolsn-glycerol-3-phosphate 3-phosphatidyltransferase (PGSAAI15)
   CDP-1,2-dianteisopentadecanoylglycerol (12-methyl-tetradecanoyl, anteiso-C15) + Glycerol 3-phosphate → CMP + H+ + Phosphatidylglycerophosphate (12-methyl-tetradecanoyl, anteiso-C15)  (cytosol)

60. anteisopentadecanoyl-Phosphatidylglycerophosphate phosphohydrolase (PGPPAI15)
   H2O + Phosphatidylglycerophosphate (12-methyl-tetradecanoyl, anteiso-C15) → Phosphatidylglycerol (12-methyl-tetradecanoyl, anteiso-C15) + phosphate  (cytosol)

61. anteisoheptadecanoyl-glycerol-3-phosphate O-acyltransferase (G3PATAI17)
   fa12coa,Anteiso-C17:0 CoA Anteisoheptadecanoyl-CoA + Glycerol 3-phosphate → 1-anteisoheptadecanoyl-sn-glycerol 3-phosphate (14-methyl-hexadecanoyl, anteiso-C17) + CoA  (cytosol)

62. anteisoheptadecanoyl-1-acylglycerol-3-phosphate O-acyltransferase (ACOAAGPATAI17)
   1-anteisoheptadecanoyl-sn-glycerol 3-phosphate (14-methyl-hexadecanoyl, anteiso-C17) + fa12coa,Anteiso-C17:0 CoA Anteisoheptadecanoyl-CoA → CoA + 1,2-dianteisoheptadecanoyl-sn-glycerol 3-phosphate (14-methyl-hexadecanoyl, anteiso-C17)  (cytosol)

63. anteisoheptadecanoyl-phosphatidate cytidylyltransferase (DASYNAI17)
   CTP + H+ + 1,2-dianteisoheptadecanoyl-sn-glycerol 3-phosphate (14-methyl-hexadecanoyl, anteiso-C17) → CDP-1,2-dianteisoheptadecanoylglycerol (14-methyl-hexadecanoyl, anteiso-C17) + Diphosphate  (cytosol)

64. anteisoheptadecanoyl-CDPdiacylglycerolsn-glycerol-3-phosphate 3-phosphatidyltransferase (PGSAAI17)
   CDP-1,2-dianteisoheptadecanoylglycerol (14-methyl-hexadecanoyl, anteiso-C17) + Glycerol 3-phosphate → CMP + H+ + Phosphatidylglycerophosphate (14-methyl-hexadecanoyl, anteiso-C17)  (cytosol)

65. anteisoheptadecanoyl-Phosphatidylglycerophosphate phosphohydrolase (PGPPAI17)
   H2O + Phosphatidylglycerophosphate (14-methyl-hexadecanoyl, anteiso-C17) → Phosphatidylglycerol (14-methyl-hexadecanoyl, anteiso-C17) + phosphate  (cytosol)

66. anteisoheptadecanoyl-CDPdiacylglycerol-serine O-phosphatidyltransferase (PSSAAI17)
   CDP-1,2-dianteisoheptadecanoylglycerol (14-methyl-hexadecanoyl, anteiso-C17) + L-serine → CMP + H+ + Phosphatidylserine (14-methyl-hexadecanoyl, anteiso-C17)  (cytosol)

67. anteisoheptadecanoyl-phosphatidylserine decarboxylase (PSDAI17)
   H+ + Phosphatidylserine (14-methyl-hexadecanoyl, anteiso-C17) → CO2 + Phosphatidylethanolamine (14-methyl-hexadecanoyl, anteiso-C17)  (cytosol)

68. anteisoheptadecanoyl-phosphatidic acid phosphatase (PAAI17P)
   H2O + 1,2-dianteisoheptadecanoyl-sn-glycerol 3-phosphate (14-methyl-hexadecanoyl, anteiso-C17) → 1,2-Dianteisoheptadecanoyl-sn-glycerol + phosphate  (cytosol)

69. anteisoheptadecanoyl-UDP-glucosyltransferase (monoglucosyl) (AIHDUDPMG)
   1,2-Dianteisoheptadecanoyl-sn-glycerol + UDPglucose ⇌ H+ + Monoglucosyl-1,2 dianteisoheptadecanoylglycerol + UDP  (cytosol)

70. anteisoheptadecanoyl-UDP-glucosyltransferase (diglucosyl) (AIHDUPDG)
   Monoglucosyl-1,2 dianteisoheptadecanoylglycerol + UDPglucose ⇌ Diglucosyl-1,2 dianteisoheptadecanoylglycerol + H+ + UDP  (cytosol)

71. anteisoheptadecanoyl-Diacylglycerol kinase (IAHDGK)
   1,2-Dianteisoheptadecanoyl-sn-glycerol + ATP → ADP + H+ + 1,2-dianteisoheptadecanoyl-sn-glycerol 3-phosphate (14-methyl-hexadecanoyl, anteiso-C17)  (cytosol)

72. isotetradecanoyl-glycerol-3-phosphate O-acyltransferase (G3PATI14)
   Glycerol 3-phosphate + H+ + fa1coa,Iso-C14:0 CoA Isotetradecanoyl-CoA → 1-isotetradecanoyl-sn-glycerol 3-phosphate (12-methyl-tridecanoyl, iso-C14) + CoA  (cytosol)

73. isotetradecanoyl-1-acylglycerol-3-phosphate O-acyltransferase (ACOAAGPATI14)
   1-isotetradecanoyl-sn-glycerol 3-phosphate (12-methyl-tridecanoyl, iso-C14) + fa1coa,Iso-C14:0 CoA Isotetradecanoyl-CoA → CoA + H+ + 1,2-diisotetradecanoyl-sn-glycerol 3-phosphate (12-methyl-tridecanoyl, iso-C14)  (cytosol)

74. isotetradecanoyl-phosphatidate cytidylyltransferase (DASYNI14)
   CTP + H+ + 1,2-diisotetradecanoyl-sn-glycerol 3-phosphate (12-methyl-tridecanoyl, iso-C14) → CDP-1,2-diisotetradecanoylglycerol (12-methyl-tridecanoyl, iso-C14) + Diphosphate  (cytosol)

75. isotetradecanoyl-CDPdiacylglycerolsn-glycerol-3-phosphate 3-phosphatidyltransferase (PGSAI14)
   CDP-1,2-diisotetradecanoylglycerol (12-methyl-tridecanoyl, iso-C14) + Glycerol 3-phosphate → CMP + H+ + Phosphatidylglycerophosphate (12-methyltridecanoyl, iso-C14)  (cytosol)

76. isotetradecanoyl-Phosphatidylglycerophosphate phosphohydrolase (PGPPI14)
   H2O + Phosphatidylglycerophosphate (12-methyltridecanoyl, iso-C14) → Phosphatidylglycerol (12-methyltridecanoyl, iso-C14) + phosphate  (cytosol)

77. isopentadecanoyl-glycerol-3-phosphate O-acyltransferase (G3PATI15)
   Glycerol 3-phosphate + H+ + fa3coa,Iso-C15:0 CoA Isopentadecanoyl-CoA → 1-isopentadecanoyl-sn-glycerol 3-phosphate (13-methyl-tetradecanoyl, iso-C15) + CoA  (cytosol)

78. isopentadecanoyl-1-acylglycerol-3-phosphate O-acyltransferase (ACOAAGPATI15)
   1-isopentadecanoyl-sn-glycerol 3-phosphate (13-methyl-tetradecanoyl, iso-C15) + fa3coa,Iso-C15:0 CoA Isopentadecanoyl-CoA → CoA + H+ + 1,2-diisopentadecanoyl-sn-glycerol 3-phosphate (13-methyl-tetradecanoyl, iso-C15)  (cytosol)

79. isopentadecanoyl-phosphatidate cytidylyltransferase (DASYNI15)
   CTP + H+ + 1,2-diisopentadecanoyl-sn-glycerol 3-phosphate (13-methyl-tetradecanoyl, iso-C15) → CDP-1,2-diisopentadecanoylglycerol (13-methyl-tetradecanoyl, iso-C15) + Diphosphate  (cytosol)

80. isopentadecanoyl-CDPdiacylglycerolsn-glycerol-3-phosphate 3-phosphatidyltransferase (PGSAI15)
   CDP-1,2-diisopentadecanoylglycerol (13-methyl-tetradecanoyl, iso-C15) + Glycerol 3-phosphate → CMP + H+ + Phosphatidylglycerophosphate (13-methyltetradecanoyl, iso-C15)  (cytosol)

81. isopentadecanoyl-Phosphatidylglycerophosphate phosphohydrolase (PGPPI15)
   H2O + Phosphatidylglycerophosphate (13-methyltetradecanoyl, iso-C15) → Phosphatidylglycerol (13-methyltetradecanoyl, iso-C15) + phosphate  (cytosol)

82. isohexadecanoyl-glycerol-3-phosphate O-acyltransferase (G3PATI16)
   Glycerol 3-phosphate + H+ + fa6coa,Iso-C16:0 CoA Isohexadecanoyl-CoA → 1-isohexadecanoyl-sn-glycerol 3-phosphate (14-methyl-pentadecanoyl, iso-C16) + CoA  (cytosol)

83. isohexadecanoyl-1-acylglycerol-3-phosphate O-acyltransferase (ACOAAGPATI16)
   1-isohexadecanoyl-sn-glycerol 3-phosphate (14-methyl-pentadecanoyl, iso-C16) + fa6coa,Iso-C16:0 CoA Isohexadecanoyl-CoA → CoA + H+ + 1,2-diisohexadecanoyl-sn-glycerol 3-phosphate (14-methyl-pentadecanoyl, iso-C16)  (cytosol)

84. isohexadecanoyl-phosphatidate cytidylyltransferase (DASYNI16)
   CTP + H+ + 1,2-diisohexadecanoyl-sn-glycerol 3-phosphate (14-methyl-pentadecanoyl, iso-C16) → CDP-1,2-diisohexadecanoylglycerol (14-methyl-pentadecanoyl, iso-C16) + Diphosphate  (cytosol)

85. isohexadecanoyl-CDPdiacylglycerolsn-glycerol-3-phosphate 3-phosphatidyltransferase (PGSAI16)
   CDP-1,2-diisohexadecanoylglycerol (14-methyl-pentadecanoyl, iso-C16) + Glycerol 3-phosphate → CMP + H+ + Phosphatidylglycerophosphate (14-methylpentadecanoyl, iso-C16)  (cytosol)

86. isohexadecanoyl-Phosphatidylglycerophosphate phosphohydrolase (PGPPI16)
   H2O + Phosphatidylglycerophosphate (14-methylpentadecanoyl, iso-C16) → Phosphatidylglycerol (14-methylpentadecanoyl, iso-C16) + phosphate  (cytosol)

87. isoheptadecanoyl-glycerol-3-phosphate O-acyltransferase (G3PATI17)
   Glycerol 3-phosphate + fa11coa, Iso-C17:0 CoA Isoheptadecanoyl-CoA → 1-isoheptadecanoyl-sn-glycerol 3-phosphate (15-methyl-hexadecanoyl, iso-C17) + CoA  (cytosol)

88. isoheptadecanoyl-1-acylglycerol-3-phosphate O-acyltransferase (ACOAAGPATI17)
   1-isoheptadecanoyl-sn-glycerol 3-phosphate (15-methyl-hexadecanoyl, iso-C17) + fa11coa, Iso-C17:0 CoA Isoheptadecanoyl-CoA → CoA + 1,2-diisoheptadecanoyl-sn-glycerol 3-phosphate (15-methyl-hexadecanoyl, iso-C17)  (cytosol)

89. isoheptadecanoyl-phosphatidate cytidylyltransferase (DASYNI17)
   CTP + H+ + 1,2-diisoheptadecanoyl-sn-glycerol 3-phosphate (15-methyl-hexadecanoyl, iso-C17) → CDP-1,2-diisoheptadecanoylglycerol (15-methyl-hexadecanoyl, iso-C17) + Diphosphate  (cytosol)

90. isoheptadecanoyl-CDPdiacylglycerolsn-glycerol-3-phosphate 3-phosphatidyltransferase (PGSAI17)
   CDP-1,2-diisoheptadecanoylglycerol (15-methyl-hexadecanoyl, iso-C17) + Glycerol 3-phosphate → CMP + H+ + Phosphatidylglycerophosphate (15-methyl-hexadecanoyl, iso-C17)  (cytosol)

91. isoheptadecanoyl-Phosphatidylglycerophosphate phosphohydrolase (PGPPI17)
   H2O + Phosphatidylglycerophosphate (15-methyl-hexadecanoyl, iso-C17) → Phosphatidylglycerol (15-methyl-hexadecanoyl, iso-C17) + phosphate  (cytosol)

92. isoheptadecanoyl-CDPdiacylglycerol-serine O-phosphatidyltransferase (PSSAI17)
   CDP-1,2-diisoheptadecanoylglycerol (15-methyl-hexadecanoyl, iso-C17) + L-serine → CMP + H+ + Phosphatidylserine (15-methyl-hexadecanoyl, iso-C17)  (cytosol)

93. isoheptadecanoyl-phosphatidylserine decarboxylase (PSDI17)
   H+ + Phosphatidylserine (15-methyl-hexadecanoyl, iso-C17) → CO2 + Phosphatidylethanolamine (15-methyl-hexadecanoyl, iso-C17)  (cytosol)

94. isoheptadecanoyl-phosphatidic acid phosphatase (PAI17P)
   H2O + 1,2-diisoheptadecanoyl-sn-glycerol 3-phosphate (15-methyl-hexadecanoyl, iso-C17) → 1,2-Diisoheptadecanoyl-sn-glycerol + phosphate  (cytosol)

95. isoheptadecanoyl-Diacylglycerol kinase (IHDGK)
   1,2-Diisoheptadecanoyl-sn-glycerol + ATP → ADP + H+ + 1,2-diisoheptadecanoyl-sn-glycerol 3-phosphate (15-methyl-hexadecanoyl, iso-C17)  (cytosol)

96. glycerol-3-phosphate cytidylyltransferase (G3PCT), EC 2.7.7.39
   CTP + Glycerol 3-phosphate + H+ → CDPglycerol + Diphosphate  (cytosol)

97. Glycerol-3-Phosphate Dehydrogenase (NAD) (G3PD1), EC 1.1.1.8, 1.1.1.94
   Glycerol 3-phosphate + NAD+ ⇌ Dihydroxyacetone phosphate + H+ + NADH  (cytosol)

98. Alkaline Phosphatase (ALKP), EC 3.1.3, 3.1.3.1, 3.1.3.2
   Dihydroxyacetone phosphate + H2O → glycerone + phosphate  (cytosol)

99. glycerol-3-phosphate dehydrogenase (NADP) (G3PD2), EC 1.1.1.94
   Glycerol 3-phosphate + NADP+ → Dihydroxyacetone phosphate + H+ + NADPH  (cytosol)

100. glycerol 3 phosphate dehydrogenase FAD irreversible (G3PD8i)
   FAD + Glycerol 3-phosphate → Dihydroxyacetone phosphate + FADH2  (cytosol)

101. Phosphatidylserine syntase (n-C18:0) (PSSA180), EC 2.7.8.8
   CDP-1,2-dioctadecanoylglycerol + L-serine → CMP + H+ + phosphatidylserine (dioctadecanoyl, n-C18:0)  (cytosol)

102. Phosphatidylserine decarboxylase (n-C18:0) (PSD180), EC 4.1.1.65
   H+ + phosphatidylserine (dioctadecanoyl, n-C18:0) → CO2 + phosphatidylethanolamine (dioctadecanoyl, n-C18:0)  (cytosol)

103. N-Acyl-L-amino-acid amidohydrolase (ALAAH)
   N-Acyl-L-amino acid + H2O ⇌ R total + H+ + L-2-Amino acid  (cytosol)

104. CTP:D-fructose-6-phosphate 1-phosphotransferase (CTPF6PT)
   CTP + D-Fructose 6-phosphate ⇌ CDP + D-Fructose 1,6-bisphosphate + H+  (cytosol)

105. diacylglycerol kinase (n-C12:0) (DAGK120)
   1,2-Diacyl-sn-glycerol (didodecanoyl, n-C12:0) + ATP → ADP + H+ + 1,2-didodecanoyl-sn-glycerol 3-phosphate  (cytosol)

106. diacylglycerol kinase (n-C14:0) (DAGK140)
   1,2-Diacyl-sn-glycerol (ditetradecanoyl, n-C14:0) + ATP → ADP + H+ + 1,2-ditetradecanoyl-sn-glycerol 3-phosphate  (cytosol)

107. diacylglycerol kinase (n-C14:1) (DAGK141)
   1,2-Diacyl-sn-glycerol (ditetradec-7-enoyl, n-C14:1) + ATP → ADP + H+ + 1,2-ditetradec-7-enoyl-sn-glycerol 3-phosphate  (cytosol)

108. diacylglycerol kinase (n-C16:0) (DAGK160), EC 2.7.1.107
   1,2-Diacyl-sn-glycerol (dihexadecanoyl, n-C16:0) + ATP → ADP + H+ + 1,2-dihexadecanoyl-sn-glycerol 3-phosphate  (cytosol)

109. diacylglycerol kinase (n-C16:1) (DAGK161)
   1,2-Diacyl-sn-glycerol (dihexadec-9-enoyl, n-C16:1) + ATP → ADP + H+ + 1,2-dihexadec-9-enoyl-sn-glycerol 3-phosphate  (cytosol)

110. diacylglycerol kinase (n-C18:1) (DAGK181)
   1,2-Diacyl-sn-glycerol (dioctadec-11-enoyl, n-C18:1) + ATP → ADP + H+ + 1,2-dioctadec-11-enoyl-sn-glycerol 3-phosphate  (cytosol)

111. Ethanolamine-Phosphate Cytidylyltransferase (EPCTX), EC 2.7.7.14
   (2-Aminoethyl)phosphonate + CTP + H+ → CMP-2-aminoethylphosphonate + Diphosphate  (cytosol)

112. Glycerophosphodiester Phosphodiesterase (Glycerophosphocholine) (GPDDA1), EC 3.1.4.2, 3.1.4.46
   sn-Glycero-3-phosphocholine + H2O → Choline + Glycerol 3-phosphate + H+  (cytosol)

113. Choline dehydrogenase (NADP) (CHOLDH)
   Choline + NADP+ ⇌ betaine aldehyde + H+ + NADPH  (cytosol)

114. Choline Kinase (CHOLK), EC 2.7.1.32
   ATP + Choline → ADP + choline phosphate(1-) + H+  (cytosol)

115. Glycerophosphodiester phosphodiesterase (Glycerophosphoethanolamine) (GPDDA2), EC 3.1.4.2, 3.1.4.46
   sn-Glycero-3-phosphoethanolamine + H2O → Ethanolamine + Glycerol 3-phosphate + H+  (cytosol)

116. Glycerophosphodiester phosphodiesterase (Glycerophosphoglycerol) (GPDDA4), EC 3.1.4.46
   Glycerophosphoglycerol + H2O → Glycerol 3-phosphate + Glycerol + H+  (cytosol)

117. anteisopentadecanoyl-Diacylglycerol kinase (IAPDGK)
   1,2-Dianteisopentadecanoyl-sn-glycerol + ATP → ADP + H+ + 1,2-dianteisopentadecanoyl-sn-glycerol 3-phosphate (12-methyl-tetradecanoyl, anteiso-C15)  (cytosol)

118. isohexadecanoyl-Diacylglycerol kinase (IHXDGK)
   1,2-Diisohexadecanoyl-sn-glycerol + ATP → ADP + H+ + 1,2-diisohexadecanoyl-sn-glycerol 3-phosphate (14-methyl-pentadecanoyl, iso-C16)  (cytosol)

119. isopentadecanoyl-Diacylglycerol kinase (IPDGK)
   1,2-Diisopentadecanoyl-sn-glycerol + ATP → ADP + H+ + 1,2-diisopentadecanoyl-sn-glycerol 3-phosphate (13-methyl-tetradecanoyl, iso-C15)  (cytosol)

120. isotetradecanoyl-Diacylglycerol kinase (ITDGK)
   1,2-Diisotetradecanoyl-sn-glycerol + ATP → ADP + H+ + 1,2-diisotetradecanoyl-sn-glycerol 3-phosphate (12-methyl-tridecanoyl, iso-C14)  (cytosol)

121. Lysolecithin 2,3-acylmutase (LPCHOL23AM)
   2-Acyl-Sn-Glycero-3-Phosphocholine ⇌ lysophosphatidylcholine  (cytosol)

122. Malonyl-ACP synthase (MALACPS)
   Acetoacetyl-ACP + CO2 + CoA → Acetyl-CoA + H+ + Malonyl-[acyl-carrier protein]  (cytosol)

123. Phosphoethanolamine Cytidyltransferase (PETHCT), EC 2.7.7.14
   CTP + O-phosphonatoethanaminium(1-) + H+ → CDP-ethanolamine(1-) + Diphosphate  (cytosol)

124. Alkyl Acylglycerol Phosphoethanolamine Transferase (AGLPET)
   1-alkyl 2-acylglycerol + CDP-ethanolamine(1-) + H+ → 1-alkyl 2-acylglycerol 3-phosphoethanolamine + CMP + H2O  (cytosol)